One subsystem of AGORA2 Acinetobacter baumannii OIFC0162, a genome-scale metabolic model of Acinetobacter baumannii OIFC0162, version 2.01: 7 reactions and 11 genes.

- L-3-Cyanoalanine + L-glutamate + H+ <=> gamma-Glutamyl-beta-cyanoalanine + H2O in the cytosol. (5-Glutamyl)-peptide:amino-acid 5-glutamyltransferase (EC 2.3.2.2), encoded by ACIN5162_RS14310. MetaNetX MNXR74185.
- L-3-Cyanoalanine + L-glutamate + 2 H+ => gamma-Glutamyl-3-aminopropiononitrile + CO2 + H2O in the cytosol. (5-Glutamyl)-peptide:amino-acid 5-glutamyltransferase (EC 2.3.2.2), encoded by ACIN5162_RS14310. MetaNetX MNXR79647.
- L-cysteinylglycine + H2O => L-cysteine + Glycine in the cytosol. Alanyl Aminopeptidase (Cys-Gly) (EC 3.4.11.1, 3.4.11.2, 3.4.11.23, 3.4.13.-, 3.4.13.18), encoded by (ACIN5162_RS10230 or ACIN5162_RS16760) or ACIN5162_RS06560 or (ACIN5162_RS15550 or ACIN5162_RS16915) or ACIN5162_RS16515. Rhea 28786; KEGG R00899; MetaNetX MNXR95828.
- ATP + L-cysteine + L-glutamate => ADP + gamma-L-Glutamyl-L-cysteine + H+ + phosphate in the cytosol. Gamma-Glutamylcysteine Synthetase (EC 6.3.2.2), encoded by ACIN5162_RS09325. Rhea 13288; KEGG R00894; MetaNetX MNXR100074.
- ATP + gamma-L-Glutamyl-L-cysteine + Glycine => ADP + Reduced glutathione + H+ + phosphate in the cytosol. Glutathione Synthetase (EC 6.3.2.3), encoded by ACIN5162_RS09175. Rhea 13560; KEGG R00497; MetaNetX MNXR100450.
- 2 Reduced glutathione + Hydrogen peroxide => Oxidized glutathione + 2 H2O in the cytosol. Glutathione Peroxidase (EC 1.11.1.9), encoded by ACIN5162_RS20650 or ACIN5162_RS10390. MetaNetX MNXR2828.
- L-cysteinylglycine + L-glutamate => Reduced glutathione + H2O in the cytosol. Gamma-glutamyltransferase (EC 2.3.2.2), encoded by ACIN5162_RS14310. MetaNetX MNXR31648.

Genes: ACIN5162_RS14310, ACIN5162_RS10230, ACIN5162_RS16760, ACIN5162_RS06560, ACIN5162_RS15550, ACIN5162_RS16915, ACIN5162_RS16515, ACIN5162_RS09325, ACIN5162_RS20650, ACIN5162_RS10390, ACIN5162_RS09175

Subsystem: Glutathione metabolism